# Pinene, camphor and geraniol degradation - Klebsiella variicola At-22
KEGG pathway kva00907
Organism: Klebsiella variicola At-22 (Prokaryotes > Bacteria > Enterobacteria > Klebsiella)
Genes are placed on KEGG's reference pathway by orthology. The organism may not use every step.
Class: Metabolism > Metabolism of terpenoids and polyketides

[Reactions]
* Geraniol => Geranial. Geraniol + NADP+ <=> Geranial + NADPH + H+ (R03581, EC 1.1.1.183). Catalysed by alcohol/geraniol dehydrogenase (NADP+): Kvar_4571.
* 7-Methyl-3-oxo-6-octenoyl-CoA => 5-Methylhex-4-enoyl-CoA. 7-Methyl-3-oxo-6-octenoyl-CoA + CoA <=> 5-Methylhex-4-enoyl-CoA + Acetyl-CoA (R08091, EC 2.3.1.16). Catalysed by acetyl-CoA acyltransferase: Kvar_1325, Kvar_4893.
* (2E)-5-Methylhexa-2,4-dienoyl-CoA => 3-Hydroxy-5-methylhex-4-enoyl-CoA. (2E)-5-Methylhexa-2,4-dienoyl-CoA + H2O <=> 3-Hydroxy-5-methylhex-4-enoyl-CoA (R08093, EC 4.2.1.17). Catalysed by enoyl-CoA hydratase: Kvar_2893; 3-hydroxyacyl-CoA dehydrogenase / enoyl-CoA hydratase / 3-hydroxybutyryl-CoA epimerase: Kvar_1326; 3-hydroxyacyl-CoA dehydrogenase / enoyl-CoA hydratase / 3-hydroxybutyryl-CoA epimerase / enoyl-CoA isomerase: Kvar_4892.
* 3-Hydroxy-5-methylhex-4-enoyl-CoA => 5-Methyl-3-oxo-4-hexenoyl-CoA. 3-Hydroxy-5-methylhex-4-enoyl-CoA + NAD+ <=> 5-Methyl-3-oxo-4-hexenoyl-CoA + NADH + H+ (R08094, EC 1.1.1.35). Catalysed by 3-hydroxyacyl-CoA dehydrogenase / enoyl-CoA hydratase / 3-hydroxybutyryl-CoA epimerase: Kvar_1326; 3-hydroxyacyl-CoA dehydrogenase / enoyl-CoA hydratase / 3-hydroxybutyryl-CoA epimerase / enoyl-CoA isomerase: Kvar_4892.
* 5-Methyl-3-oxo-4-hexenoyl-CoA => 3-Methylcrotonyl-CoA. 5-Methyl-3-oxo-4-hexenoyl-CoA + CoA <=> 3-Methylcrotonyl-CoA + Acetyl-CoA (R08095, EC 2.3.1.16). Catalysed by acetyl-CoA acyltransferase: Kvar_1325, Kvar_4893.
* cis-2-Methyl-5-isopropylhexa-2,5-dienoyl-CoA => 3-Hydroxy-2,6-dimethyl-5-methylene-heptanoyl-CoA. cis-2-Methyl-5-isopropylhexa-2,5-dienoyl-CoA + H2O <=> 3-Hydroxy-2,6-dimethyl-5-methylene-heptanoyl-CoA (R06411, EC 4.2.1.17). Catalysed by enoyl-CoA hydratase: Kvar_2893; 3-hydroxyacyl-CoA dehydrogenase / enoyl-CoA hydratase / 3-hydroxybutyryl-CoA epimerase: Kvar_1326; 3-hydroxyacyl-CoA dehydrogenase / enoyl-CoA hydratase / 3-hydroxybutyryl-CoA epimerase / enoyl-CoA isomerase: Kvar_4892.
* trans-2-Methyl-5-isopropylhexa-2,5-dienoyl-CoA => 3-Hydroxy-2,6-dimethyl-5-methylene-heptanoyl-CoA. trans-2-Methyl-5-isopropylhexa-2,5-dienoyl-CoA + H2O <=> 3-Hydroxy-2,6-dimethyl-5-methylene-heptanoyl-CoA (R06412, EC 4.2.1.17). Catalysed by enoyl-CoA hydratase: Kvar_2893; 3-hydroxyacyl-CoA dehydrogenase / enoyl-CoA hydratase / 3-hydroxybutyryl-CoA epimerase: Kvar_1326; 3-hydroxyacyl-CoA dehydrogenase / enoyl-CoA hydratase / 3-hydroxybutyryl-CoA epimerase / enoyl-CoA isomerase: Kvar_4892.
* Nerol => cis-Citral. Nerol + NADP+ <=> cis-Citral + NADPH + H+ (R08083, EC 1.1.1.183). Catalysed by alcohol/geraniol dehydrogenase (NADP+): Kvar_4571.
